Mus musculus (SchroederLabWSU/ecMMU1868-TPS): Fatty acid oxidation (part 1 of 16)
Organism: Mus musculus
2837 reactions and 84 genes.

reaction | equation | compartment | EC | gene rule | PMID
Formation of 7-Hydroxy-Octanoate | Proton + Nicotinamide Adenine Dinucleotide Phosphate - Reduced + Oxygen + Octanoate (N-C8:0) => 7-Hydroxy-Octanoate + Water + Nicotinamide Adenine Dinucleotide Phosphate | cytoplasm | - | - | -
Aldehyde dehydrogenase (pristanal, NAD) | Water + Nicotinamide Adenine Dinucleotide + Pristanal => 2 Proton + Nicotinamide Adenine Dinucleotide - Reduced + Pristanic Acid | cytoplasm | - | Aldh3a2 | -
Fatty-acid--CoA ligase | Adenosine Triphosphate + Coenzyme A + Pristanic Acid => Adenosine Monophosphate + Diphosphate + Pristanoyl Coenzyme A | cytoplasm | - | Slc27a2 | -
Absorption Or Uptake of 13-Docosenoic Acid into Cells | Adenosine Triphosphate [cytoplasm] + Coenzyme A [cytoplasm] + 13-Docosenoate [extracellular] => Adenosine Monophosphate [cytoplasm] + 13-Docosenoyl Coenzyme A [cytoplasm] + Diphosphate [cytoplasm] | several | - | Slc27a1 | -
Absorption Or Uptake of 13-Docosenoic Acid into Cells | Adenosine Triphosphate [cytoplasm] + Coenzyme A [cytoplasm] + 13-Docosenoate [extracellular] => Adenosine Monophosphate [cytoplasm] + 13-Docosenoyl Coenzyme A [cytoplasm] + Diphosphate [cytoplasm] | several | - | Slc27a2 | -
Absorption Or Uptake of 13-Docosenoic Acid into Cells | Adenosine Triphosphate [cytoplasm] + Coenzyme A [cytoplasm] + 13-Docosenoate [extracellular] => Adenosine Monophosphate [cytoplasm] + 13-Docosenoyl Coenzyme A [cytoplasm] + Diphosphate [cytoplasm] | several | - | Slc27a3 | -
Absorption Or Uptake of 13-Docosenoic Acid into Cells | Adenosine Triphosphate [cytoplasm] + Coenzyme A [cytoplasm] + 13-Docosenoate [extracellular] => Adenosine Monophosphate [cytoplasm] + 13-Docosenoyl Coenzyme A [cytoplasm] + Diphosphate [cytoplasm] | several | - | Slc27a4 | -
Absorption Or Uptake of 13-Docosenoic Acid into Cells | Adenosine Triphosphate [cytoplasm] + Coenzyme A [cytoplasm] + 13-Docosenoate [extracellular] => Adenosine Monophosphate [cytoplasm] + 13-Docosenoyl Coenzyme A [cytoplasm] + Diphosphate [cytoplasm] | several | - | Slc27a5 | -
Absorption Or Uptake of 13-Docosenoic Acid into Cells | Adenosine Triphosphate [cytoplasm] + Coenzyme A [cytoplasm] + 13-Docosenoate [extracellular] => Adenosine Monophosphate [cytoplasm] + 13-Docosenoyl Coenzyme A [cytoplasm] + Diphosphate [cytoplasm] | several | - | Slc27a6 | -
Fatty acid  CoA ligase  octadecanoate | Adenosine Triphosphate + Coenzyme A + Octadecanoate (N-C18:0) => Adenosine Monophosphate + Diphosphate + Stearoyl Coenzyme A (N-C18:0 Coenzyme A) | cytoplasm | 6.2.1.3 | Acsl3 | -
Carnitine O-stearoyl transferase | L-Carnitine + Stearoyl Coenzyme A (N-C18:0 Coenzyme A) => Coenzyme A + O-Octadecanoyl-R-Carnitine | cytoplasm | - | Cpt1b | -
Carnitine O-stearoyl transferase (reversible) | Coenzyme A + O-Octadecanoyl-R-Carnitine => L-Carnitine + Stearoyl Coenzyme A (N-C18:0 Coenzyme A) | cytoplasm | - | Cpt1b | -
Carnitine O-palmitoyltransferase | Adrenoyl Coenzyme A + L-Carnitine => Ocosatetraenoylcarnitine + Coenzyme A | cytoplasm | - | Cpt1b | -
Carnitine O-palmitoyltransferase (reversible) | Ocosatetraenoylcarnitine + Coenzyme A => Adrenoyl Coenzyme A + L-Carnitine | cytoplasm | - | Cpt1b | -
Carnitine O-palmitoyltransferase | Adrenoyl Coenzyme A + L-Carnitine => Ocosatetraenoylcarnitine + Coenzyme A | cytoplasm | - | Cpt1c | -
Carnitine O-palmitoyltransferase (reversible) | Ocosatetraenoylcarnitine + Coenzyme A => Adrenoyl Coenzyme A + L-Carnitine | cytoplasm | - | Cpt1c | -
Carnitine O-palmitoyltransferase | Adrenoyl Coenzyme A + L-Carnitine => Ocosatetraenoylcarnitine + Coenzyme A | cytoplasm | - | Cpt1a | -
Carnitine O-palmitoyltransferase (reversible) | Ocosatetraenoylcarnitine + Coenzyme A => Adrenoyl Coenzyme A + L-Carnitine | cytoplasm | - | Cpt1a | -
Palmitoyl Coenzyme A Hydrolase | Adrenoyl Coenzyme A + Water => Adrenic Acid + Coenzyme A + Proton | cytoplasm | - | Acot7 | -
Fatty-acid--CoA ligase | Adrenic Acid + Adenosine Triphosphate + Coenzyme A => Adrenoyl Coenzyme A + Adenosine Monophosphate + Diphosphate | cytoplasm | - | Acsl1 | -
Palmitoyl Coenzyme A Hydrolase | Adrenoyl Coenzyme A + Water => Adrenic Acid + Coenzyme A + Proton | cytoplasm | - | Acot2 | -
Palmitoyl Coenzyme A Hydrolase | Adrenoyl Coenzyme A + Water => Adrenic Acid + Coenzyme A + Proton | cytoplasm | - | Baat | -
Palmitoyl Coenzyme A Hydrolase | Adrenoyl Coenzyme A + Water => Adrenic Acid + Coenzyme A + Proton | cytoplasm | - | Acot4 | -
Palmitoyl Coenzyme A Hydrolase | Adrenoyl Coenzyme A + Water => Adrenic Acid + Coenzyme A + Proton | cytoplasm | - | Acot3 | -
Palmitoyl Coenzyme A Hydrolase | Adrenoyl Coenzyme A + Water => Adrenic Acid + Coenzyme A + Proton | cytoplasm | - | Acot6 | -
Carnitine transferase | Arachidoyl Coenzyme A + L-Carnitine => Eicosanoylcarnitine + Coenzyme A | cytoplasm | - | Cpt1b | -
Carnitine transferase (reversible) | Eicosanoylcarnitine + Coenzyme A => Arachidoyl Coenzyme A + L-Carnitine | cytoplasm | - | Cpt1b | -
Carnitine transferase | Arachidoyl Coenzyme A + L-Carnitine => Eicosanoylcarnitine + Coenzyme A | cytoplasm | - | Cpt1a | -
Carnitine transferase (reversible) | Eicosanoylcarnitine + Coenzyme A => Arachidoyl Coenzyme A + L-Carnitine | cytoplasm | - | Cpt1a | -
Carnitine transferase | Arachidoyl Coenzyme A + L-Carnitine => Eicosanoylcarnitine + Coenzyme A | cytoplasm | - | Cpt1c | -
Carnitine transferase (reversible) | Eicosanoylcarnitine + Coenzyme A => Arachidoyl Coenzyme A + L-Carnitine | cytoplasm | - | Cpt1c | -
Production of Decanoylcarnitine | L-Carnitine + Decanoyl Coenzyme A (N-C10:0 Coenzyme A) => Decanoyl Carnitine + Coenzyme A | cytoplasm | - | Cpt1a | -
Production of Decanoylcarnitine (reversible) | Decanoyl Carnitine + Coenzyme A => L-Carnitine + Decanoyl Coenzyme A (N-C10:0 Coenzyme A) | cytoplasm | - | Cpt1a | -
Production of Decanoylcarnitine | L-Carnitine + Decanoyl Coenzyme A (N-C10:0 Coenzyme A) => Decanoyl Carnitine + Coenzyme A | cytoplasm | - | Cpt1b | -
Production of Decanoylcarnitine (reversible) | Decanoyl Carnitine + Coenzyme A => L-Carnitine + Decanoyl Coenzyme A (N-C10:0 Coenzyme A) | cytoplasm | - | Cpt1b | -
Production of Decanoylcarnitine | L-Carnitine + Decanoyl Coenzyme A (N-C10:0 Coenzyme A) => Decanoyl Carnitine + Coenzyme A | cytoplasm | - | Cpt1c | -
Production of Decanoylcarnitine (reversible) | Decanoyl Carnitine + Coenzyme A => L-Carnitine + Decanoyl Coenzyme A (N-C10:0 Coenzyme A) | cytoplasm | - | Cpt1c | -
Production of Decenoylcarnitine | Decenoyl Coenzyme A + L-Carnitine => Decenoyl Carnitine + Coenzyme A | cytoplasm | - | Cpt1a | -
Production of Decenoylcarnitine (reversible) | Decenoyl Carnitine + Coenzyme A => Decenoyl Coenzyme A + L-Carnitine | cytoplasm | - | Cpt1a | -
Production of Decenoylcarnitine | Decenoyl Coenzyme A + L-Carnitine => Decenoyl Carnitine + Coenzyme A | cytoplasm | - | Cpt1b | -
Production of Decenoylcarnitine (reversible) | Decenoyl Carnitine + Coenzyme A => Decenoyl Coenzyme A + L-Carnitine | cytoplasm | - | Cpt1b | -
Production of Decenoylcarnitine | Decenoyl Coenzyme A + L-Carnitine => Decenoyl Carnitine + Coenzyme A | cytoplasm | - | Cpt1c | -
Production of Decenoylcarnitine (reversible) | Decenoyl Carnitine + Coenzyme A => Decenoyl Coenzyme A + L-Carnitine | cytoplasm | - | Cpt1c | -
Production of Decadienoylcarnitine | L-Carnitine + Decadienoyl Coenzyme A => Coenzyme A + Decadienoyl Carnitine | cytoplasm | - | Cpt1a | -
Production of Decadienoylcarnitine (reversible) | Coenzyme A + Decadienoyl Carnitine => L-Carnitine + Decadienoyl Coenzyme A | cytoplasm | - | Cpt1a | -
Production of Decadienoylcarnitine | L-Carnitine + Decadienoyl Coenzyme A => Coenzyme A + Decadienoyl Carnitine | cytoplasm | - | Cpt1b | -
Production of Decadienoylcarnitine (reversible) | Coenzyme A + Decadienoyl Carnitine => L-Carnitine + Decadienoyl Coenzyme A | cytoplasm | - | Cpt1b | -
Production of Decadienoylcarnitine | L-Carnitine + Decadienoyl Coenzyme A => Coenzyme A + Decadienoyl Carnitine | cytoplasm | - | Cpt1c | -
Production of Decadienoylcarnitine (reversible) | Coenzyme A + Decadienoyl Carnitine => L-Carnitine + Decadienoyl Coenzyme A | cytoplasm | - | Cpt1c | -
Production of sebacoylcarnitine | L-Carnitine + Sebacoyl Coenzyme A => Sebacoyl Carnitine + Coenzyme A | cytoplasm | - | Cpt1a | -
Transport of sebacoyl carnitine into cytosol (reversible) | Sebacoyl Carnitine [cytoplasm] => Sebacoyl Carnitine [peroxisome] | several | - | Slc25a20 | -
Transport of sebacoyl carnitine into cytosol | Sebacoyl Carnitine [peroxisome] => Sebacoyl Carnitine [cytoplasm] | several | - | Slc25a20 | -
Production of sebacoylcarnitine (reversible) | Sebacoyl Carnitine + Coenzyme A => L-Carnitine + Sebacoyl Coenzyme A | cytoplasm | - | Cpt1a | -
Production of sebacoylcarnitine | L-Carnitine + Sebacoyl Coenzyme A => Sebacoyl Carnitine + Coenzyme A | cytoplasm | - | Cpt1b | -
Production of sebacoylcarnitine (reversible) | Sebacoyl Carnitine + Coenzyme A => L-Carnitine + Sebacoyl Coenzyme A | cytoplasm | - | Cpt1b | -
Production of sebacoylcarnitine | L-Carnitine + Sebacoyl Coenzyme A => Sebacoyl Carnitine + Coenzyme A | cytoplasm | - | Cpt1c | -
Production of sebacoylcarnitine (reversible) | Sebacoyl Carnitine + Coenzyme A => L-Carnitine + Sebacoyl Coenzyme A | cytoplasm | - | Cpt1c | -
Production of 3-OHdecanoylcarnitinec | (S)-3-Hydroxydecanoyl Coenzyme A + L-Carnitine => 3-Hydroxydecanoylcarnitine + Coenzyme A | cytoplasm | - | Cpt1a | -
Production of 3-OHdecanoylcarnitinec (reversible) | 3-Hydroxydecanoylcarnitine + Coenzyme A => (S)-3-Hydroxydecanoyl Coenzyme A + L-Carnitine | cytoplasm | - | Cpt1a | -
Production of 3-OHdecanoylcarnitinec | (S)-3-Hydroxydecanoyl Coenzyme A + L-Carnitine => 3-Hydroxydecanoylcarnitine + Coenzyme A | cytoplasm | - | Cpt1b | -
Production of 3-OHdecanoylcarnitinec (reversible) | 3-Hydroxydecanoylcarnitine + Coenzyme A => (S)-3-Hydroxydecanoyl Coenzyme A + L-Carnitine | cytoplasm | - | Cpt1b | -
Production of 3-OHdecanoylcarnitinec | (S)-3-Hydroxydecanoyl Coenzyme A + L-Carnitine => 3-Hydroxydecanoylcarnitine + Coenzyme A | cytoplasm | - | Cpt1c | -
Production of 3-OHdecanoylcarnitinec (reversible) | 3-Hydroxydecanoylcarnitine + Coenzyme A => (S)-3-Hydroxydecanoyl Coenzyme A + L-Carnitine | cytoplasm | - | Cpt1c | -
Transport of (S)-3-Hydroxydecanoyl-CoA from mitochondria into the cytosol (reversible) | (S)-3-Hydroxydecanoyl Coenzyme A [cytoplasm] => (S)-3-Hydroxydecanoyl Coenzyme A [mitochondrion] | several | - | Dbi | -
Enoyl-CoA hydratase (C10:0) | (S)-3-Hydroxydecanoyl Coenzyme A => Trans-Dec-2-Enoyl Coenzyme A + Water | mitochondrion | 4.2.1.17, 4.2.1.74 | Hadha and Ehhadh and Echs1 | -
Trans-2-enoyl-CoA reductase (NADPH) (C10:0) | Trans-Dec-2-Enoyl Coenzyme A + Proton + Nicotinamide Adenine Dinucleotide Phosphate - Reduced => Decanoyl Coenzyme A (N-C10:0 Coenzyme A) + Nicotinamide Adenine Dinucleotide Phosphate | mitochondrion | 1.3.1.8 | Pecr | -
Acetyl-CoA C-acyltransferase (C12:0) | Acetyl Coenzyme A + Decanoyl Coenzyme A (N-C10:0 Coenzyme A) => 3-Oxododecanoyl Coenzyme A + Coenzyme A | mitochondrion | 2.3.1.9 | Acaa2 and Hadhb | -
Acetyl-CoA C-acyltransferase (C12:0) (reversible) | 3-Oxododecanoyl Coenzyme A + Coenzyme A => Acetyl Coenzyme A + Decanoyl Coenzyme A (N-C10:0 Coenzyme A) | mitochondrion | 2.3.1.9 | Acaa2 and Hadhb | -
Acetyl-CoA C-acyltransferase (C10:0) | Acetyl Coenzyme A + Octanoyl Coenzyme A (N-C8:0 Coenzyme A) => 3-Oxodecanoyl Coenzyme A + Coenzyme A | mitochondrion | 2.3.1.16, 2.3.1.9 | Acaa2 and Hadhb | -
Acetyl-CoA C-acyltransferase (C10:0) (reversible) | 3-Oxodecanoyl Coenzyme A + Coenzyme A => Acetyl Coenzyme A + Octanoyl Coenzyme A (N-C8:0 Coenzyme A) | mitochondrion | 2.3.1.16, 2.3.1.9 | Acaa2 and Hadhb | -
Acetyl-CoA C-acyltransferase (C10:0) | Acetyl Coenzyme A + Octanoyl Coenzyme A (N-C8:0 Coenzyme A) => 3-Oxodecanoyl Coenzyme A + Coenzyme A | mitochondrion | 2.3.1.16, 2.3.1.9 | Hadhb and Acaa1b | -
Acetyl-CoA C-acyltransferase (C10:0) (reversible) | 3-Oxodecanoyl Coenzyme A + Coenzyme A => Acetyl Coenzyme A + Octanoyl Coenzyme A (N-C8:0 Coenzyme A) | mitochondrion | 2.3.1.16, 2.3.1.9 | Hadhb and Acaa1b | -
Acetyl-CoA C-acyltransferase (C12:0) | Acetyl Coenzyme A + Decanoyl Coenzyme A (N-C10:0 Coenzyme A) => 3-Oxododecanoyl Coenzyme A + Coenzyme A | mitochondrion | 2.3.1.9 | Hadhb and Acaa1b | -
Acetyl-CoA C-acyltransferase (C12:0) (reversible) | 3-Oxododecanoyl Coenzyme A + Coenzyme A => Acetyl Coenzyme A + Decanoyl Coenzyme A (N-C10:0 Coenzyme A) | mitochondrion | 2.3.1.9 | Hadhb and Acaa1b | -
Acetyl Coa carboxylase  mitochondrial | Acetyl Coenzyme A + Adenosine Triphosphate + Bicarbonate => Adenosine Diphosphate + Proton + Malonyl Coenzyme A + Orthophosphate | mitochondrion | 6.4.1.2 | Acacb | -
Malonyl-CoA Decarboxylase, mitochondrial | Proton + Malonyl Coenzyme A => Acetyl Coenzyme A + Carbon Dioxide | mitochondrion | 4.1.1.9 | Mlycd | -
Carnitine O aceyltransferase  mitochondrial (reversible) | Acetyl Coenzyme A + L-Carnitine => O-Acetylcarnitine + Coenzyme A | mitochondrion | 2.3.1.7 | Crat | -
Carnitine O aceyltransferase  mitochondrial | O-Acetylcarnitine + Coenzyme A => Acetyl Coenzyme A + L-Carnitine | mitochondrion | 2.3.1.7 | Crat | -
Acetyl Coenzyme A C-Acyltransferase (reversible) | Cis,Cis-Palmito-7,10-Dienoyl Coenzyme A + Acetyl Coenzyme A => 3-Oxolinoleoyl Coenzyme A + Coenzyme A | mitochondrion | - | Acaa2 | -
Acetyl Coenzyme A C-Acyltransferase | 3-Oxolinoleoyl Coenzyme A + Coenzyme A => Cis,Cis-Palmito-7,10-Dienoyl Coenzyme A + Acetyl Coenzyme A | mitochondrion | - | Acaa2 | -
RE1517M | Cis,Cis-Palmito-7,10-Dienoyl Coenzyme A + Flavin Adenine Dinucleotide Oxidized => Trans,Cis,Cis-2,7,10-Hexadecatrienoyl Coenzyme A + Flavin Adenine Dinucleotide Reduced | mitochondrion | - | Acadl | -
RE1517M (reversible) | Trans,Cis,Cis-2,7,10-Hexadecatrienoyl Coenzyme A + Flavin Adenine Dinucleotide Reduced => Cis,Cis-Palmito-7,10-Dienoyl Coenzyme A + Flavin Adenine Dinucleotide Oxidized | mitochondrion | - | Acadl | -
RE1517M | Cis,Cis-Palmito-7,10-Dienoyl Coenzyme A + Flavin Adenine Dinucleotide Oxidized => Trans,Cis,Cis-2,7,10-Hexadecatrienoyl Coenzyme A + Flavin Adenine Dinucleotide Reduced | mitochondrion | - | Acox1 | -
RE1517M (reversible) | Trans,Cis,Cis-2,7,10-Hexadecatrienoyl Coenzyme A + Flavin Adenine Dinucleotide Reduced => Cis,Cis-Palmito-7,10-Dienoyl Coenzyme A + Flavin Adenine Dinucleotide Oxidized | mitochondrion | - | Acox1 | -
Acetyl Coenzyme A C-Acyltransferase (reversible) | Cis,Cis-Palmito-7,10-Dienoyl Coenzyme A + Acetyl Coenzyme A => 3-Oxolinoleoyl Coenzyme A + Coenzyme A | mitochondrion | - | Hadhb | -
Acetyl Coenzyme A C-Acyltransferase | 3-Oxolinoleoyl Coenzyme A + Coenzyme A => Cis,Cis-Palmito-7,10-Dienoyl Coenzyme A + Acetyl Coenzyme A | mitochondrion | - | Hadhb | -
Acetyl Coenzyme A C-Acyltransferase (reversible) | Cis,Cis-Palmito-7,10-Dienoyl Coenzyme A + Acetyl Coenzyme A => 3-Oxolinoleoyl Coenzyme A + Coenzyme A | mitochondrion | - | Hadha | -
Acetyl Coenzyme A C-Acyltransferase | 3-Oxolinoleoyl Coenzyme A + Coenzyme A => Cis,Cis-Palmito-7,10-Dienoyl Coenzyme A + Acetyl Coenzyme A | mitochondrion | - | Hadha | -
Acetyl Coenzyme A C-Acyltransferase (reversible) | Cis,Cis-Myristo-5,8-Dienoyl Coenzyme A + Acetyl Coenzyme A => 3-Oxo-Cis,Cis-7,10-Hexadecadienoyl Coenzyme A + Coenzyme A | mitochondrion | - | Acaa2 | -
3-Hydroxyacyl Coenzyme A Dehydrogenase (reversible) | 3-Oxo-Cis,Cis-7,10-Hexadecadienoyl Coenzyme A + Proton + Nicotinamide Adenine Dinucleotide - Reduced => (3S)-3-Hydroxy-Cis,Cis-Palmito-7,10-Dienoyl Coenzyme A + Nicotinamide Adenine Dinucleotide | mitochondrion | - | Hsd17b4 | -
Enoyl Coenzyme A Hydratase (reversible) | (3S)-3-Hydroxy-Cis,Cis-Palmito-7,10-Dienoyl Coenzyme A => Trans,Cis,Cis-2,7,10-Hexadecatrienoyl Coenzyme A + Water | mitochondrion | - | Echs1 | -
Enoyl Coenzyme A Hydratase | Trans,Cis,Cis-2,7,10-Hexadecatrienoyl Coenzyme A + Water => (3S)-3-Hydroxy-Cis,Cis-Palmito-7,10-Dienoyl Coenzyme A | mitochondrion | - | Echs1 | -
Enoyl Coenzyme A Hydratase (reversible) | (3S)-3-Hydroxy-Cis,Cis-Palmito-7,10-Dienoyl Coenzyme A => Trans,Cis,Cis-2,7,10-Hexadecatrienoyl Coenzyme A + Water | mitochondrion | - | Hadha | -
Enoyl Coenzyme A Hydratase | Trans,Cis,Cis-2,7,10-Hexadecatrienoyl Coenzyme A + Water => (3S)-3-Hydroxy-Cis,Cis-Palmito-7,10-Dienoyl Coenzyme A | mitochondrion | - | Hadha | -
Enoyl Coenzyme A Hydratase (reversible) | (3S)-3-Hydroxy-Cis,Cis-Palmito-7,10-Dienoyl Coenzyme A => Trans,Cis,Cis-2,7,10-Hexadecatrienoyl Coenzyme A + Water | mitochondrion | - | Ehhadh | -
Enoyl Coenzyme A Hydratase | Trans,Cis,Cis-2,7,10-Hexadecatrienoyl Coenzyme A + Water => (3S)-3-Hydroxy-Cis,Cis-Palmito-7,10-Dienoyl Coenzyme A | mitochondrion | - | Ehhadh | -
Enoyl Coenzyme A Hydratase (reversible) | (3S)-3-Hydroxy-Cis,Cis-Palmito-7,10-Dienoyl Coenzyme A => Trans,Cis,Cis-2,7,10-Hexadecatrienoyl Coenzyme A + Water | mitochondrion | - | Hadhb | -
Enoyl Coenzyme A Hydratase | Trans,Cis,Cis-2,7,10-Hexadecatrienoyl Coenzyme A + Water => (3S)-3-Hydroxy-Cis,Cis-Palmito-7,10-Dienoyl Coenzyme A | mitochondrion | - | Hadhb | -
3-Hydroxyacyl Coenzyme A Dehydrogenase | (3S)-3-Hydroxy-Cis,Cis-Palmito-7,10-Dienoyl Coenzyme A + Nicotinamide Adenine Dinucleotide => 3-Oxo-Cis,Cis-7,10-Hexadecadienoyl Coenzyme A + Proton + Nicotinamide Adenine Dinucleotide - Reduced | mitochondrion | - | Hsd17b4 | -
3-Hydroxyacyl Coenzyme A Dehydrogenase (reversible) | 3-Oxo-Cis,Cis-7,10-Hexadecadienoyl Coenzyme A + Proton + Nicotinamide Adenine Dinucleotide - Reduced => (3S)-3-Hydroxy-Cis,Cis-Palmito-7,10-Dienoyl Coenzyme A + Nicotinamide Adenine Dinucleotide | mitochondrion | - | Ehhadh | -
3-Hydroxyacyl Coenzyme A Dehydrogenase | (3S)-3-Hydroxy-Cis,Cis-Palmito-7,10-Dienoyl Coenzyme A + Nicotinamide Adenine Dinucleotide => 3-Oxo-Cis,Cis-7,10-Hexadecadienoyl Coenzyme A + Proton + Nicotinamide Adenine Dinucleotide - Reduced | mitochondrion | - | Ehhadh | -
3-Hydroxyacyl Coenzyme A Dehydrogenase (reversible) | 3-Oxo-Cis,Cis-7,10-Hexadecadienoyl Coenzyme A + Proton + Nicotinamide Adenine Dinucleotide - Reduced => (3S)-3-Hydroxy-Cis,Cis-Palmito-7,10-Dienoyl Coenzyme A + Nicotinamide Adenine Dinucleotide | mitochondrion | - | Hadh | -
3-Hydroxyacyl Coenzyme A Dehydrogenase | (3S)-3-Hydroxy-Cis,Cis-Palmito-7,10-Dienoyl Coenzyme A + Nicotinamide Adenine Dinucleotide => 3-Oxo-Cis,Cis-7,10-Hexadecadienoyl Coenzyme A + Proton + Nicotinamide Adenine Dinucleotide - Reduced | mitochondrion | - | Hadh | -
3-Hydroxyacyl Coenzyme A Dehydrogenase (reversible) | 3-Oxo-Cis,Cis-7,10-Hexadecadienoyl Coenzyme A + Proton + Nicotinamide Adenine Dinucleotide - Reduced => (3S)-3-Hydroxy-Cis,Cis-Palmito-7,10-Dienoyl Coenzyme A + Nicotinamide Adenine Dinucleotide | mitochondrion | - | Hsd17b10 | -
3-Hydroxyacyl Coenzyme A Dehydrogenase | (3S)-3-Hydroxy-Cis,Cis-Palmito-7,10-Dienoyl Coenzyme A + Nicotinamide Adenine Dinucleotide => 3-Oxo-Cis,Cis-7,10-Hexadecadienoyl Coenzyme A + Proton + Nicotinamide Adenine Dinucleotide - Reduced | mitochondrion | - | Hsd17b10 | -
Acetyl Coenzyme A C-Acyltransferase | 3-Oxo-Cis,Cis-7,10-Hexadecadienoyl Coenzyme A + Coenzyme A => Cis,Cis-Myristo-5,8-Dienoyl Coenzyme A + Acetyl Coenzyme A | mitochondrion | - | Acaa2 | -
RE1518M | Cis,Cis-Myristo-5,8-Dienoyl Coenzyme A + Flavin Adenine Dinucleotide Oxidized => Trans-2-Cis,Cis-5,8-Tetradecatrienoyl Coenzyme A + Flavin Adenine Dinucleotide Reduced | mitochondrion | - | Acadl | -
RE1518M (reversible) | Trans-2-Cis,Cis-5,8-Tetradecatrienoyl Coenzyme A + Flavin Adenine Dinucleotide Reduced => Cis,Cis-Myristo-5,8-Dienoyl Coenzyme A + Flavin Adenine Dinucleotide Oxidized | mitochondrion | - | Acadl | -
RE1518M | Cis,Cis-Myristo-5,8-Dienoyl Coenzyme A + Flavin Adenine Dinucleotide Oxidized => Trans-2-Cis,Cis-5,8-Tetradecatrienoyl Coenzyme A + Flavin Adenine Dinucleotide Reduced | mitochondrion | - | Acox1 | -
RE1518M (reversible) | Trans-2-Cis,Cis-5,8-Tetradecatrienoyl Coenzyme A + Flavin Adenine Dinucleotide Reduced => Cis,Cis-Myristo-5,8-Dienoyl Coenzyme A + Flavin Adenine Dinucleotide Oxidized | mitochondrion | - | Acox1 | -
Acetyl Coenzyme A C-Acyltransferase (reversible) | Cis,Cis-Myristo-5,8-Dienoyl Coenzyme A + Acetyl Coenzyme A => 3-Oxo-Cis,Cis-7,10-Hexadecadienoyl Coenzyme A + Coenzyme A | mitochondrion | - | Hadhb | -
Acetyl Coenzyme A C-Acyltransferase | 3-Oxo-Cis,Cis-7,10-Hexadecadienoyl Coenzyme A + Coenzyme A => Cis,Cis-Myristo-5,8-Dienoyl Coenzyme A + Acetyl Coenzyme A | mitochondrion | - | Hadhb | -
Acetyl Coenzyme A C-Acyltransferase (reversible) | Cis,Cis-Myristo-5,8-Dienoyl Coenzyme A + Acetyl Coenzyme A => 3-Oxo-Cis,Cis-7,10-Hexadecadienoyl Coenzyme A + Coenzyme A | mitochondrion | - | Hadha | -
Acetyl Coenzyme A C-Acyltransferase | 3-Oxo-Cis,Cis-7,10-Hexadecadienoyl Coenzyme A + Coenzyme A => Cis,Cis-Myristo-5,8-Dienoyl Coenzyme A + Acetyl Coenzyme A | mitochondrion | - | Hadha | -
Acyl Coenzyme A Oxidase | Cis,Cis-Myristo-5,8-Dienoyl Coenzyme A + Oxygen => Trans-2-Cis,Cis-5,8-Tetradecatrienoyl Coenzyme A + Hydrogen Peroxide | mitochondrion | - | Acox1 | -
Enoyl Coenzyme A Hydratase | Trans-2-Cis,Cis-5,8-Tetradecatrienoyl Coenzyme A + Water => 3(S)-Hydroxy-5Z,8Z-Tetradecadienoyl Coenzyme A | mitochondrion | - | Echs1 | -
Enoyl Coenzyme A Hydratase (reversible) | 3(S)-Hydroxy-5Z,8Z-Tetradecadienoyl Coenzyme A => Trans-2-Cis,Cis-5,8-Tetradecatrienoyl Coenzyme A + Water | mitochondrion | - | Echs1 | -
Enoyl Coenzyme A Hydratase | Trans-2-Cis,Cis-5,8-Tetradecatrienoyl Coenzyme A + Water => 3(S)-Hydroxy-5Z,8Z-Tetradecadienoyl Coenzyme A | mitochondrion | - | Hadha | -
Enoyl Coenzyme A Hydratase (reversible) | 3(S)-Hydroxy-5Z,8Z-Tetradecadienoyl Coenzyme A => Trans-2-Cis,Cis-5,8-Tetradecatrienoyl Coenzyme A + Water | mitochondrion | - | Hadha | -
Enoyl Coenzyme A Hydratase | Trans-2-Cis,Cis-5,8-Tetradecatrienoyl Coenzyme A + Water => 3(S)-Hydroxy-5Z,8Z-Tetradecadienoyl Coenzyme A | mitochondrion | - | Ehhadh | -
Enoyl Coenzyme A Hydratase (reversible) | 3(S)-Hydroxy-5Z,8Z-Tetradecadienoyl Coenzyme A => Trans-2-Cis,Cis-5,8-Tetradecatrienoyl Coenzyme A + Water | mitochondrion | - | Ehhadh | -
Enoyl Coenzyme A Hydratase | Trans-2-Cis,Cis-5,8-Tetradecatrienoyl Coenzyme A + Water => 3(S)-Hydroxy-5Z,8Z-Tetradecadienoyl Coenzyme A | mitochondrion | - | Hadhb | -
Enoyl Coenzyme A Hydratase (reversible) | 3(S)-Hydroxy-5Z,8Z-Tetradecadienoyl Coenzyme A => Trans-2-Cis,Cis-5,8-Tetradecatrienoyl Coenzyme A + Water | mitochondrion | - | Hadhb | -
Dodecenoyl Coenzyme A Isomerase | Trans-2-Cis,Cis-5,8-Tetradecatrienoyl Coenzyme A => (3E,5Z,8Z)-Tetradecatrienoyl Coenzyme A | mitochondrion | - | Eci1 | -
Dodecenoyl Coenzyme A Isomerase (reversible) | (3E,5Z,8Z)-Tetradecatrienoyl Coenzyme A => Trans-2-Cis,Cis-5,8-Tetradecatrienoyl Coenzyme A | mitochondrion | - | Eci1 | -
Dodecenoyl Coenzyme A Isomerase | Trans-2-Cis,Cis-5,8-Tetradecatrienoyl Coenzyme A => (3E,5Z,8Z)-Tetradecatrienoyl Coenzyme A | mitochondrion | - | Eci2 | -
Dodecenoyl Coenzyme A Isomerase (reversible) | (3E,5Z,8Z)-Tetradecatrienoyl Coenzyme A => Trans-2-Cis,Cis-5,8-Tetradecatrienoyl Coenzyme A | mitochondrion | - | Eci2 | -
Dodecenoyl Coenzyme A Isomerase | Trans-2-Cis,Cis-5,8-Tetradecatrienoyl Coenzyme A => (3E,5Z,8Z)-Tetradecatrienoyl Coenzyme A | mitochondrion | - | Ehhadh | -
Dodecenoyl Coenzyme A Isomerase (reversible) | (3E,5Z,8Z)-Tetradecatrienoyl Coenzyme A => Trans-2-Cis,Cis-5,8-Tetradecatrienoyl Coenzyme A | mitochondrion | - | Ehhadh | -
RE3000M | (3E,5Z,8Z)-Tetradecatrienoyl Coenzyme A => Trans-2-Cis,Cis-4,8-Tetradecatrienoyl Coenzyme A | mitochondrion | - | Ech1 | -
RE3000M (reversible) | Trans-2-Cis,Cis-4,8-Tetradecatrienoyl Coenzyme A => (3E,5Z,8Z)-Tetradecatrienoyl Coenzyme A | mitochondrion | - | Ech1 | -
2,4-Dienoyl Coenzyme A Reductase (NADPH) | Trans-2-Cis,Cis-4,8-Tetradecatrienoyl Coenzyme A + Proton + Nicotinamide Adenine Dinucleotide Phosphate - Reduced => Trans-3-Cis-8-Tetradecadienoyl Coenzyme A + Nicotinamide Adenine Dinucleotide Phosphate | mitochondrion | - | Decr1 | -
2,4-Dienoyl Coenzyme A Reductase (NADPH) (reversible) | Trans-3-Cis-8-Tetradecadienoyl Coenzyme A + Nicotinamide Adenine Dinucleotide Phosphate => Trans-2-Cis,Cis-4,8-Tetradecatrienoyl Coenzyme A + Proton + Nicotinamide Adenine Dinucleotide Phosphate - Reduced | mitochondrion | - | Decr1 | -
Dodecenoyl Coenzyme A Isomerase (reversible) | Trans-3-Cis-8-Tetradecadienoyl Coenzyme A => Trans-2-Cis-8-Tetradecadienoyl Coenzyme A | mitochondrion | - | Eci1 | -
Dodecenoyl Coenzyme A Isomerase | Trans-2-Cis-8-Tetradecadienoyl Coenzyme A => Trans-3-Cis-8-Tetradecadienoyl Coenzyme A | mitochondrion | - | Eci1 | -
Dodecenoyl Coenzyme A Isomerase (reversible) | Trans-3-Cis-8-Tetradecadienoyl Coenzyme A => Trans-2-Cis-8-Tetradecadienoyl Coenzyme A | mitochondrion | - | Eci2 | -
Dodecenoyl Coenzyme A Isomerase | Trans-2-Cis-8-Tetradecadienoyl Coenzyme A => Trans-3-Cis-8-Tetradecadienoyl Coenzyme A | mitochondrion | - | Eci2 | -
Dodecenoyl Coenzyme A Isomerase (reversible) | Trans-3-Cis-8-Tetradecadienoyl Coenzyme A => Trans-2-Cis-8-Tetradecadienoyl Coenzyme A | mitochondrion | - | Ehhadh | -
Dodecenoyl Coenzyme A Isomerase | Trans-2-Cis-8-Tetradecadienoyl Coenzyme A => Trans-3-Cis-8-Tetradecadienoyl Coenzyme A | mitochondrion | - | Ehhadh | -
Enoyl Coenzyme A Hydratase | Trans-2-Cis-8-Tetradecadienoyl Coenzyme A + Water => (3S)-3-Hydroxy-Cis-8-Tetradecenoyl Coenzyme A | mitochondrion | - | Echs1 | -
Enoyl Coenzyme A Hydratase (reversible) | (3S)-3-Hydroxy-Cis-8-Tetradecenoyl Coenzyme A => Trans-2-Cis-8-Tetradecadienoyl Coenzyme A + Water | mitochondrion | - | Echs1 | -
Enoyl Coenzyme A Hydratase | Trans-2-Cis-8-Tetradecadienoyl Coenzyme A + Water => (3S)-3-Hydroxy-Cis-8-Tetradecenoyl Coenzyme A | mitochondrion | - | Hadha | -
Enoyl Coenzyme A Hydratase (reversible) | (3S)-3-Hydroxy-Cis-8-Tetradecenoyl Coenzyme A => Trans-2-Cis-8-Tetradecadienoyl Coenzyme A + Water | mitochondrion | - | Hadha | -
Enoyl Coenzyme A Hydratase | Trans-2-Cis-8-Tetradecadienoyl Coenzyme A + Water => (3S)-3-Hydroxy-Cis-8-Tetradecenoyl Coenzyme A | mitochondrion | - | Ehhadh | -
Enoyl Coenzyme A Hydratase (reversible) | (3S)-3-Hydroxy-Cis-8-Tetradecenoyl Coenzyme A => Trans-2-Cis-8-Tetradecadienoyl Coenzyme A + Water | mitochondrion | - | Ehhadh | -
Enoyl Coenzyme A Hydratase | Trans-2-Cis-8-Tetradecadienoyl Coenzyme A + Water => (3S)-3-Hydroxy-Cis-8-Tetradecenoyl Coenzyme A | mitochondrion | - | Hadhb | -
Enoyl Coenzyme A Hydratase (reversible) | (3S)-3-Hydroxy-Cis-8-Tetradecenoyl Coenzyme A => Trans-2-Cis-8-Tetradecadienoyl Coenzyme A + Water | mitochondrion | - | Hadhb | -
3-Hydroxyacyl Coenzyme A Dehydrogenase | (3S)-3-Hydroxy-Cis-8-Tetradecenoyl Coenzyme A + Nicotinamide Adenine Dinucleotide => 3-Oxo-Cis-8-Tetradecenoyl Coenzyme A + Proton + Nicotinamide Adenine Dinucleotide - Reduced | mitochondrion | - | Hsd17b4 | -
3-Hydroxyacyl Coenzyme A Dehydrogenase (reversible) | 3-Oxo-Cis-8-Tetradecenoyl Coenzyme A + Proton + Nicotinamide Adenine Dinucleotide - Reduced => (3S)-3-Hydroxy-Cis-8-Tetradecenoyl Coenzyme A + Nicotinamide Adenine Dinucleotide | mitochondrion | - | Hsd17b4 | -
3-Hydroxyacyl Coenzyme A Dehydrogenase | (3S)-3-Hydroxy-Cis-8-Tetradecenoyl Coenzyme A + Nicotinamide Adenine Dinucleotide => 3-Oxo-Cis-8-Tetradecenoyl Coenzyme A + Proton + Nicotinamide Adenine Dinucleotide - Reduced | mitochondrion | - | Ehhadh | -
3-Hydroxyacyl Coenzyme A Dehydrogenase (reversible) | 3-Oxo-Cis-8-Tetradecenoyl Coenzyme A + Proton + Nicotinamide Adenine Dinucleotide - Reduced => (3S)-3-Hydroxy-Cis-8-Tetradecenoyl Coenzyme A + Nicotinamide Adenine Dinucleotide | mitochondrion | - | Ehhadh | -
3-Hydroxyacyl Coenzyme A Dehydrogenase | (3S)-3-Hydroxy-Cis-8-Tetradecenoyl Coenzyme A + Nicotinamide Adenine Dinucleotide => 3-Oxo-Cis-8-Tetradecenoyl Coenzyme A + Proton + Nicotinamide Adenine Dinucleotide - Reduced | mitochondrion | - | Hadh | -
3-Hydroxyacyl Coenzyme A Dehydrogenase (reversible) | 3-Oxo-Cis-8-Tetradecenoyl Coenzyme A + Proton + Nicotinamide Adenine Dinucleotide - Reduced => (3S)-3-Hydroxy-Cis-8-Tetradecenoyl Coenzyme A + Nicotinamide Adenine Dinucleotide | mitochondrion | - | Hadh | -
3-Hydroxyacyl Coenzyme A Dehydrogenase | (3S)-3-Hydroxy-Cis-8-Tetradecenoyl Coenzyme A + Nicotinamide Adenine Dinucleotide => 3-Oxo-Cis-8-Tetradecenoyl Coenzyme A + Proton + Nicotinamide Adenine Dinucleotide - Reduced | mitochondrion | - | Hsd17b10 | -
3-Hydroxyacyl Coenzyme A Dehydrogenase (reversible) | 3-Oxo-Cis-8-Tetradecenoyl Coenzyme A + Proton + Nicotinamide Adenine Dinucleotide - Reduced => (3S)-3-Hydroxy-Cis-8-Tetradecenoyl Coenzyme A + Nicotinamide Adenine Dinucleotide | mitochondrion | - | Hsd17b10 | -
Acetyl Coenzyme A C-Acyltransferase | 3-Oxo-Cis-8-Tetradecenoyl Coenzyme A + Coenzyme A => Cis-6-Dodecenoyl Coenzyme A + Acetyl Coenzyme A | mitochondrion | - | Acaa2 | -
Acetyl Coenzyme A C-Acyltransferase (reversible) | Cis-6-Dodecenoyl Coenzyme A + Acetyl Coenzyme A => 3-Oxo-Cis-8-Tetradecenoyl Coenzyme A + Coenzyme A | mitochondrion | - | Acaa2 | -
Acetyl Coenzyme A C-Acyltransferase | 3-Oxo-Cis-8-Tetradecenoyl Coenzyme A + Coenzyme A => Cis-6-Dodecenoyl Coenzyme A + Acetyl Coenzyme A | mitochondrion | - | Hadhb | -
Acetyl Coenzyme A C-Acyltransferase (reversible) | Cis-6-Dodecenoyl Coenzyme A + Acetyl Coenzyme A => 3-Oxo-Cis-8-Tetradecenoyl Coenzyme A + Coenzyme A | mitochondrion | - | Hadhb | -
Acetyl Coenzyme A C-Acyltransferase | 3-Oxo-Cis-8-Tetradecenoyl Coenzyme A + Coenzyme A => Cis-6-Dodecenoyl Coenzyme A + Acetyl Coenzyme A | mitochondrion | - | Hadha | -
Acetyl Coenzyme A C-Acyltransferase (reversible) | Cis-6-Dodecenoyl Coenzyme A + Acetyl Coenzyme A => 3-Oxo-Cis-8-Tetradecenoyl Coenzyme A + Coenzyme A | mitochondrion | - | Hadha | -
Acyl Coenzyme A Oxidase | Cis-6-Dodecenoyl Coenzyme A + Oxygen => Trans,Cis-Lauro-2,6-Dienoyl Coenzyme A + Hydrogen Peroxide | mitochondrion | - | Acox1 | -
Enoyl Coenzyme A Hydratase | Trans,Cis-Lauro-2,6-Dienoyl Coenzyme A + Water => (3S)-3-Hydroxydodec-Cis-6-Enoyl Coenzyme A | mitochondrion | - | Echs1 | -
Enoyl Coenzyme A Hydratase (reversible) | (3S)-3-Hydroxydodec-Cis-6-Enoyl Coenzyme A => Trans,Cis-Lauro-2,6-Dienoyl Coenzyme A + Water | mitochondrion | - | Echs1 | -
Enoyl Coenzyme A Hydratase | Trans,Cis-Lauro-2,6-Dienoyl Coenzyme A + Water => (3S)-3-Hydroxydodec-Cis-6-Enoyl Coenzyme A | mitochondrion | - | Hadha | -
Enoyl Coenzyme A Hydratase (reversible) | (3S)-3-Hydroxydodec-Cis-6-Enoyl Coenzyme A => Trans,Cis-Lauro-2,6-Dienoyl Coenzyme A + Water | mitochondrion | - | Hadha | -
Enoyl Coenzyme A Hydratase | Trans,Cis-Lauro-2,6-Dienoyl Coenzyme A + Water => (3S)-3-Hydroxydodec-Cis-6-Enoyl Coenzyme A | mitochondrion | - | Ehhadh | -
Enoyl Coenzyme A Hydratase (reversible) | (3S)-3-Hydroxydodec-Cis-6-Enoyl Coenzyme A => Trans,Cis-Lauro-2,6-Dienoyl Coenzyme A + Water | mitochondrion | - | Ehhadh | -
Enoyl Coenzyme A Hydratase | Trans,Cis-Lauro-2,6-Dienoyl Coenzyme A + Water => (3S)-3-Hydroxydodec-Cis-6-Enoyl Coenzyme A | mitochondrion | - | Hadhb | -
Enoyl Coenzyme A Hydratase (reversible) | (3S)-3-Hydroxydodec-Cis-6-Enoyl Coenzyme A => Trans,Cis-Lauro-2,6-Dienoyl Coenzyme A + Water | mitochondrion | - | Hadhb | -
Dodecenoyl Coenzyme A Isomerase (reversible) | Trans,Cis-Lauro-2,6-Dienoyl Coenzyme A => Cis,Cis-3,6-Dodecadienoyl Coenzyme A | mitochondrion | - | Eci1 | -
Acetyl Coenzyme A C-Acyltransferase (reversible) | Cis,Cis-3,6-Dodecadienoyl Coenzyme A + Acetyl Coenzyme A => 3-Oxo-Cis,Cis-5,8-Tetradecadienoyl Coenzyme A + Coenzyme A | mitochondrion | - | Acaa2 | -
3-Hydroxyacyl Coenzyme A Dehydrogenase (reversible) | 3-Oxo-Cis,Cis-5,8-Tetradecadienoyl Coenzyme A + Proton + Nicotinamide Adenine Dinucleotide - Reduced => 3(S)-Hydroxy-5Z,8Z-Tetradecadienoyl Coenzyme A + Nicotinamide Adenine Dinucleotide | mitochondrion | - | Hsd17b4 | -
3-Hydroxyacyl Coenzyme A Dehydrogenase | 3(S)-Hydroxy-5Z,8Z-Tetradecadienoyl Coenzyme A + Nicotinamide Adenine Dinucleotide => 3-Oxo-Cis,Cis-5,8-Tetradecadienoyl Coenzyme A + Proton + Nicotinamide Adenine Dinucleotide - Reduced | mitochondrion | - | Hsd17b4 | -
3-Hydroxyacyl Coenzyme A Dehydrogenase (reversible) | 3-Oxo-Cis,Cis-5,8-Tetradecadienoyl Coenzyme A + Proton + Nicotinamide Adenine Dinucleotide - Reduced => 3(S)-Hydroxy-5Z,8Z-Tetradecadienoyl Coenzyme A + Nicotinamide Adenine Dinucleotide | mitochondrion | - | Ehhadh | -
3-Hydroxyacyl Coenzyme A Dehydrogenase | 3(S)-Hydroxy-5Z,8Z-Tetradecadienoyl Coenzyme A + Nicotinamide Adenine Dinucleotide => 3-Oxo-Cis,Cis-5,8-Tetradecadienoyl Coenzyme A + Proton + Nicotinamide Adenine Dinucleotide - Reduced | mitochondrion | - | Ehhadh | -
3-Hydroxyacyl Coenzyme A Dehydrogenase (reversible) | 3-Oxo-Cis,Cis-5,8-Tetradecadienoyl Coenzyme A + Proton + Nicotinamide Adenine Dinucleotide - Reduced => 3(S)-Hydroxy-5Z,8Z-Tetradecadienoyl Coenzyme A + Nicotinamide Adenine Dinucleotide | mitochondrion | - | Hadh | -
3-Hydroxyacyl Coenzyme A Dehydrogenase | 3(S)-Hydroxy-5Z,8Z-Tetradecadienoyl Coenzyme A + Nicotinamide Adenine Dinucleotide => 3-Oxo-Cis,Cis-5,8-Tetradecadienoyl Coenzyme A + Proton + Nicotinamide Adenine Dinucleotide - Reduced | mitochondrion | - | Hadh | -
3-Hydroxyacyl Coenzyme A Dehydrogenase (reversible) | 3-Oxo-Cis,Cis-5,8-Tetradecadienoyl Coenzyme A + Proton + Nicotinamide Adenine Dinucleotide - Reduced => 3(S)-Hydroxy-5Z,8Z-Tetradecadienoyl Coenzyme A + Nicotinamide Adenine Dinucleotide | mitochondrion | - | Hsd17b10 | -
3-Hydroxyacyl Coenzyme A Dehydrogenase | 3(S)-Hydroxy-5Z,8Z-Tetradecadienoyl Coenzyme A + Nicotinamide Adenine Dinucleotide => 3-Oxo-Cis,Cis-5,8-Tetradecadienoyl Coenzyme A + Proton + Nicotinamide Adenine Dinucleotide - Reduced | mitochondrion | - | Hsd17b10 | -
Acetyl Coenzyme A C-Acyltransferase | 3-Oxo-Cis,Cis-5,8-Tetradecadienoyl Coenzyme A + Coenzyme A => Cis,Cis-3,6-Dodecadienoyl Coenzyme A + Acetyl Coenzyme A | mitochondrion | - | Acaa2 | -
Acetyl Coenzyme A C-Acyltransferase (reversible) | Cis,Cis-3,6-Dodecadienoyl Coenzyme A + Acetyl Coenzyme A => 3-Oxo-Cis,Cis-5,8-Tetradecadienoyl Coenzyme A + Coenzyme A | mitochondrion | - | Hadhb | -
Acetyl Coenzyme A C-Acyltransferase | 3-Oxo-Cis,Cis-5,8-Tetradecadienoyl Coenzyme A + Coenzyme A => Cis,Cis-3,6-Dodecadienoyl Coenzyme A + Acetyl Coenzyme A | mitochondrion | - | Hadhb | -
Acetyl Coenzyme A C-Acyltransferase (reversible) | Cis,Cis-3,6-Dodecadienoyl Coenzyme A + Acetyl Coenzyme A => 3-Oxo-Cis,Cis-5,8-Tetradecadienoyl Coenzyme A + Coenzyme A | mitochondrion | - | Hadha | -
Acetyl Coenzyme A C-Acyltransferase | 3-Oxo-Cis,Cis-5,8-Tetradecadienoyl Coenzyme A + Coenzyme A => Cis,Cis-3,6-Dodecadienoyl Coenzyme A + Acetyl Coenzyme A | mitochondrion | - | Hadha | -
Dodecenoyl Coenzyme A Isomerase | Cis,Cis-3,6-Dodecadienoyl Coenzyme A => Trans,Cis-Lauro-2,6-Dienoyl Coenzyme A | mitochondrion | - | Eci1 | -
Dodecenoyl Coenzyme A Isomerase (reversible) | Trans,Cis-Lauro-2,6-Dienoyl Coenzyme A => Cis,Cis-3,6-Dodecadienoyl Coenzyme A | mitochondrion | - | Eci2 | -
Dodecenoyl Coenzyme A Isomerase | Cis,Cis-3,6-Dodecadienoyl Coenzyme A => Trans,Cis-Lauro-2,6-Dienoyl Coenzyme A | mitochondrion | - | Eci2 | -
Dodecenoyl Coenzyme A Isomerase (reversible) | Trans,Cis-Lauro-2,6-Dienoyl Coenzyme A => Cis,Cis-3,6-Dodecadienoyl Coenzyme A | mitochondrion | - | Ehhadh | -
Dodecenoyl Coenzyme A Isomerase | Cis,Cis-3,6-Dodecadienoyl Coenzyme A => Trans,Cis-Lauro-2,6-Dienoyl Coenzyme A | mitochondrion | - | Ehhadh | -
Acetyl Coenzyme A C-Acyltransferase (reversible) | Acetyl Coenzyme A + 4-Decenoyl Coenzyme A => 3-Oxolaur-6-Cis-Enoyl Coenzyme A + Coenzyme A | mitochondrion | - | Acaa2 | -
3-Hydroxyacyl Coenzyme A Dehydrogenase (reversible) | 3-Oxolaur-6-Cis-Enoyl Coenzyme A + Proton + Nicotinamide Adenine Dinucleotide - Reduced => (3S)-3-Hydroxydodec-Cis-6-Enoyl Coenzyme A + Nicotinamide Adenine Dinucleotide | mitochondrion | - | Hsd17b4 | -
3-Hydroxyacyl Coenzyme A Dehydrogenase | (3S)-3-Hydroxydodec-Cis-6-Enoyl Coenzyme A + Nicotinamide Adenine Dinucleotide => 3-Oxolaur-6-Cis-Enoyl Coenzyme A + Proton + Nicotinamide Adenine Dinucleotide - Reduced | mitochondrion | - | Hsd17b4 | -
3-Hydroxyacyl Coenzyme A Dehydrogenase (reversible) | 3-Oxolaur-6-Cis-Enoyl Coenzyme A + Proton + Nicotinamide Adenine Dinucleotide - Reduced => (3S)-3-Hydroxydodec-Cis-6-Enoyl Coenzyme A + Nicotinamide Adenine Dinucleotide | mitochondrion | - | Ehhadh | -
3-Hydroxyacyl Coenzyme A Dehydrogenase | (3S)-3-Hydroxydodec-Cis-6-Enoyl Coenzyme A + Nicotinamide Adenine Dinucleotide => 3-Oxolaur-6-Cis-Enoyl Coenzyme A + Proton + Nicotinamide Adenine Dinucleotide - Reduced | mitochondrion | - | Ehhadh | -